Model Exported from COBRA Toolbox (hongzhonglu/yeast_GEM_multi_omics_analysis): Glycerophospholipid metabolism (part 2 of 3)
Organism: Saccharomyces cerevisiae S288C
400 reactions and 31 genes.

reaction | equation | compartment | EC | gene rule | PMID
MLCL (1-16:1, 2-18:1, 4-16:1):PC (1-16:0, 2-18:1) acyltransferase, mitochondrial membrane | monolysocardiolipin (1-16:1, 2-18:1, 4-16:1) + phosphatidylcholine (1-16:0, 2-18:1) ⇌ cardiolipin (1-16:1, 2-18:1, 3-18:1, 4-16:1) + 1-acylglycerophosphocholine (16:0) | cytoplasm | - | TAZ1 [YPR140W] | -
MLCL (1-16:1, 2-18:1, 4-16:1):PC (1-16:1, 2-18:1) acyltransferase, mitochondrial membrane | monolysocardiolipin (1-16:1, 2-18:1, 4-16:1) + phosphatidylcholine (1-16:1, 2-18:1) ⇌ cardiolipin (1-16:1, 2-18:1, 3-18:1, 4-16:1) + 1-acylglycerophosphocholine (16:1) | cytoplasm | - | TAZ1 [YPR140W] | -
MLCL (1-16:1, 2-18:1, 4-16:1):PC (1-18:0, 2-18:1) acyltransferase, mitochondrial membrane | monolysocardiolipin (1-16:1, 2-18:1, 4-16:1) + phosphatidylcholine (1-18:0, 2-18:1) ⇌ cardiolipin (1-16:1, 2-18:1, 3-18:1, 4-16:1) + 1-acylglycerophosphocholine (18:0) | cytoplasm | - | TAZ1 [YPR140W] | -
MLCL (1-16:1, 2-18:1, 4-16:1):PC (1-18:1, 2-18:1) acyltransferase, mitochondrial membrane | monolysocardiolipin (1-16:1, 2-18:1, 4-16:1) + phosphatidylcholine (1-18:1, 2-18:1) ⇌ cardiolipin (1-16:1, 2-18:1, 3-18:1, 4-16:1) + 1-acylglycerophosphocholine (18:1) | cytoplasm | - | TAZ1 [YPR140W] | -
MLCL (2-18:1, 3-18:0, 4-16:1):PC (1-18:1, 2-18:1) acyltransferase, mitochondrial membrane | monolysocardiolipin (2-18:1, 3-18:0, 4-16:1) + phosphatidylcholine (1-18:1, 2-18:1) ⇌ 1-acylglycerophosphocholine (18:1) + cardiolipin (1-18:1, 2-18:1, 3-18:0, 4-16:1) | cytoplasm | - | TAZ1 [YPR140W] | -
MLCL (2-18:1, 3-18:1, 4-16:1):PC (1-18:1, 2-18:1) acyltransferase, mitochondrial membrane | monolysocardiolipin (2-18:1, 3-18:1, 4-16:1) + phosphatidylcholine (1-18:1, 2-18:1) ⇌ 1-acylglycerophosphocholine (18:1) + cardiolipin (1-18:1, 2-18:1, 3-18:1, 4-16:1) | cytoplasm | - | TAZ1 [YPR140W] | -
MLCL (2-18:1, 3-16:0, 4-18:1):PC (1-18:1, 2-16:1) acyltransferase, mitochondrial membrane | monolysocardiolipin (2-18:1, 3-16:0, 4-18:1) + phosphatidylcholine (1-18:1, 2-16:1) ⇌ cardiolipin (1-16:1, 2-18:1, 3-16:0, 4-18:1) + 1-acylglycerophosphocholine (18:1) | cytoplasm | - | TAZ1 [YPR140W] | -
MLCL (2-18:1, 3-16:0, 4-18:1):PC (1-16:0, 2-16:1) acyltransferase, mitochondrial membrane | monolysocardiolipin (2-18:1, 3-16:0, 4-18:1) + phosphatidylcholine (1-16:0, 2-16:1) ⇌ cardiolipin (1-16:1, 2-18:1, 3-16:0, 4-18:1) + 1-acylglycerophosphocholine (16:0) | cytoplasm | - | TAZ1 [YPR140W] | -
MLCL (2-18:1, 3-16:0, 4-18:1):PC (1-16:1, 2-16:1) acyltransferase, mitochondrial membrane | monolysocardiolipin (2-18:1, 3-16:0, 4-18:1) + phosphatidylcholine (1-16:1, 2-16:1) ⇌ cardiolipin (1-16:1, 2-18:1, 3-16:0, 4-18:1) + 1-acylglycerophosphocholine (16:1) | cytoplasm | - | TAZ1 [YPR140W] | -
MLCL (2-18:1, 3-16:0, 4-18:1):PC (1-18:0, 2-16:1) acyltransferase, mitochondrial membrane | monolysocardiolipin (2-18:1, 3-16:0, 4-18:1) + phosphatidylcholine (1-18:0, 2-16:1) ⇌ cardiolipin (1-16:1, 2-18:1, 3-16:0, 4-18:1) + 1-acylglycerophosphocholine (18:0) | cytoplasm | - | TAZ1 [YPR140W] | -
MLCL (2-18:1, 3-18:1, 4-16:1):PC (1-18:0, 2-18:1) acyltransferase, mitochondrial membrane | monolysocardiolipin (2-18:1, 3-18:1, 4-16:1) + phosphatidylcholine (1-18:0, 2-18:1) ⇌ 1-acylglycerophosphocholine (18:0) + cardiolipin (1-18:1, 2-18:1, 3-18:1, 4-16:1) | cytoplasm | - | TAZ1 [YPR140W] | -
MLCL (2-18:1, 3-16:0, 4-18:1):PC (1-18:0, 2-18:1) acyltransferase, mitochondrial membrane | monolysocardiolipin (2-18:1, 3-16:0, 4-18:1) + phosphatidylcholine (1-18:0, 2-18:1) ⇌ 1-acylglycerophosphocholine (18:0) + cardiolipin (1-18:1, 2-18:1, 3-16:0, 4-18:1) | cytoplasm | - | TAZ1 [YPR140W] | -
MLCL (2-18:1, 3-16:1, 4-18:1):PC (1-18:0, 2-16:1) acyltransferase, mitochondrial membrane | monolysocardiolipin (2-18:1, 3-16:1, 4-18:1) + phosphatidylcholine (1-18:0, 2-16:1) ⇌ cardiolipin (1-16:1, 2-18:1, 3-16:1, 4-18:1) + 1-acylglycerophosphocholine (18:0) | cytoplasm | - | TAZ1 [YPR140W] | -
MLCL (2-18:1, 3-16:1, 4-18:1):PC (1-16:0, 2-16:1) acyltransferase, mitochondrial membrane | monolysocardiolipin (2-18:1, 3-16:1, 4-18:1) + phosphatidylcholine (1-16:0, 2-16:1) ⇌ cardiolipin (1-16:1, 2-18:1, 3-16:1, 4-18:1) + 1-acylglycerophosphocholine (16:0) | cytoplasm | - | TAZ1 [YPR140W] | -
MLCL (2-18:1, 3-16:1, 4-18:1):PC (1-16:1, 2-16:1) acyltransferase, mitochondrial membrane | monolysocardiolipin (2-18:1, 3-16:1, 4-18:1) + phosphatidylcholine (1-16:1, 2-16:1) ⇌ cardiolipin (1-16:1, 2-18:1, 3-16:1, 4-18:1) + 1-acylglycerophosphocholine (16:1) | cytoplasm | - | TAZ1 [YPR140W] | -
MLCL (2-18:1, 3-16:1, 4-18:1):PC (1-18:1, 2-16:1) acyltransferase, mitochondrial membrane | monolysocardiolipin (2-18:1, 3-16:1, 4-18:1) + phosphatidylcholine (1-18:1, 2-16:1) ⇌ cardiolipin (1-16:1, 2-18:1, 3-16:1, 4-18:1) + 1-acylglycerophosphocholine (18:1) | cytoplasm | - | TAZ1 [YPR140W] | -
MLCL (1-16:1, 2-18:1, 4-18:1):PC (1-16:0, 2-16:1) acyltransferase, mitochondrial membrane | monolysocardiolipin (1-16:1, 2-18:1, 4-18:1) + phosphatidylcholine (1-16:0, 2-16:1) ⇌ cardiolipin (1-16:1, 2-18:1, 3-16:1, 4-18:1) + 1-acylglycerophosphocholine (16:0) | cytoplasm | - | TAZ1 [YPR140W] | -
MLCL (1-16:1, 2-18:1, 4-18:1):PC (1-16:1, 2-16:1) acyltransferase, mitochondrial membrane | monolysocardiolipin (1-16:1, 2-18:1, 4-18:1) + phosphatidylcholine (1-16:1, 2-16:1) ⇌ cardiolipin (1-16:1, 2-18:1, 3-16:1, 4-18:1) + 1-acylglycerophosphocholine (16:1) | cytoplasm | - | TAZ1 [YPR140W] | -
MLCL (1-16:1, 2-18:1, 4-18:1):PC (1-18:0, 2-16:1) acyltransferase, mitochondrial membrane | monolysocardiolipin (1-16:1, 2-18:1, 4-18:1) + phosphatidylcholine (1-18:0, 2-16:1) ⇌ cardiolipin (1-16:1, 2-18:1, 3-16:1, 4-18:1) + 1-acylglycerophosphocholine (18:0) | cytoplasm | - | TAZ1 [YPR140W] | -
MLCL (1-16:1, 2-18:1, 4-18:1):PC (1-18:1, 2-16:1) acyltransferase, mitochondrial membrane | monolysocardiolipin (1-16:1, 2-18:1, 4-18:1) + phosphatidylcholine (1-18:1, 2-16:1) ⇌ cardiolipin (1-16:1, 2-18:1, 3-16:1, 4-18:1) + 1-acylglycerophosphocholine (18:1) | cytoplasm | - | TAZ1 [YPR140W] | -
MLCL (2-18:1, 3-16:0, 4-18:1):PC (1-18:1, 2-18:1) acyltransferase, mitochondrial membrane | monolysocardiolipin (2-18:1, 3-16:0, 4-18:1) + phosphatidylcholine (1-18:1, 2-18:1) ⇌ 1-acylglycerophosphocholine (18:1) + cardiolipin (1-18:1, 2-18:1, 3-16:0, 4-18:1) | cytoplasm | - | TAZ1 [YPR140W] | -
MLCL (2-18:1, 3-16:1, 4-18:1):PC (1-18:1, 2-18:1) acyltransferase, mitochondrial membrane | monolysocardiolipin (2-18:1, 3-16:1, 4-18:1) + phosphatidylcholine (1-18:1, 2-18:1) ⇌ 1-acylglycerophosphocholine (18:1) + cardiolipin (1-18:1, 2-18:1, 3-16:1, 4-18:1) | cytoplasm | - | TAZ1 [YPR140W] | -
MLCL (1-16:0, 2-16:1, 4-16:1):PC (1-18:1, 2-16:1) acyltransferase, mitochondrial membrane | monolysocardiolipin (1-16:0, 2-16:1, 4-16:1) + phosphatidylcholine (1-18:1, 2-16:1) ⇌ cardiolipin (1-16:0, 2-16:1, 3-16:1, 4-16:1) + 1-acylglycerophosphocholine (18:1) | cytoplasm | - | TAZ1 [YPR140W] | -
MLCL (1-16:0, 2-16:1, 4-16:1):PC (1-16:0, 2-16:1) acyltransferase, mitochondrial membrane | monolysocardiolipin (1-16:0, 2-16:1, 4-16:1) + phosphatidylcholine (1-16:0, 2-16:1) ⇌ cardiolipin (1-16:0, 2-16:1, 3-16:1, 4-16:1) + 1-acylglycerophosphocholine (16:0) | cytoplasm | - | TAZ1 [YPR140W] | -
MLCL (1-16:0, 2-16:1, 4-16:1):PC (1-16:1, 2-16:1) acyltransferase, mitochondrial membrane | monolysocardiolipin (1-16:0, 2-16:1, 4-16:1) + phosphatidylcholine (1-16:1, 2-16:1) ⇌ cardiolipin (1-16:0, 2-16:1, 3-16:1, 4-16:1) + 1-acylglycerophosphocholine (16:1) | cytoplasm | - | TAZ1 [YPR140W] | -
MLCL (1-16:0, 2-16:1, 4-16:1):PC (1-18:0, 2-16:1) acyltransferase, mitochondrial membrane | monolysocardiolipin (1-16:0, 2-16:1, 4-16:1) + phosphatidylcholine (1-18:0, 2-16:1) ⇌ cardiolipin (1-16:0, 2-16:1, 3-16:1, 4-16:1) + 1-acylglycerophosphocholine (18:0) | cytoplasm | - | TAZ1 [YPR140W] | -
MLCL (2-18:1, 3-16:1, 4-18:1):PC (1-18:0, 2-18:1) acyltransferase, mitochondrial membrane | monolysocardiolipin (2-18:1, 3-16:1, 4-18:1) + phosphatidylcholine (1-18:0, 2-18:1) ⇌ 1-acylglycerophosphocholine (18:0) + cardiolipin (1-18:1, 2-18:1, 3-16:1, 4-18:1) | cytoplasm | - | TAZ1 [YPR140W] | -
MLCL (1-16:0, 2-16:1, 4-16:1):PC (1-18:0, 2-18:1) acyltransferase, mitochondrial membrane | monolysocardiolipin (1-16:0, 2-16:1, 4-16:1) + phosphatidylcholine (1-18:0, 2-18:1) ⇌ cardiolipin (1-16:0, 2-16:1, 3-18:1, 4-16:1) + 1-acylglycerophosphocholine (18:0) | cytoplasm | - | TAZ1 [YPR140W] | -
MLCL (1-16:0, 2-16:1, 4-16:1):PC (1-16:0, 2-18:1) acyltransferase, mitochondrial membrane | monolysocardiolipin (1-16:0, 2-16:1, 4-16:1) + phosphatidylcholine (1-16:0, 2-18:1) ⇌ cardiolipin (1-16:0, 2-16:1, 3-18:1, 4-16:1) + 1-acylglycerophosphocholine (16:0) | cytoplasm | - | TAZ1 [YPR140W] | -
MLCL (1-16:0, 2-16:1, 4-16:1):PC (1-16:1, 2-18:1) acyltransferase, mitochondrial membrane | monolysocardiolipin (1-16:0, 2-16:1, 4-16:1) + phosphatidylcholine (1-16:1, 2-18:1) ⇌ cardiolipin (1-16:0, 2-16:1, 3-18:1, 4-16:1) + 1-acylglycerophosphocholine (16:1) | cytoplasm | - | TAZ1 [YPR140W] | -
MLCL (1-16:0, 2-16:1, 4-16:1):PC (1-18:1, 2-18:1) acyltransferase, mitochondrial membrane | monolysocardiolipin (1-16:0, 2-16:1, 4-16:1) + phosphatidylcholine (1-18:1, 2-18:1) ⇌ cardiolipin (1-16:0, 2-16:1, 3-18:1, 4-16:1) + 1-acylglycerophosphocholine (18:1) | cytoplasm | - | TAZ1 [YPR140W] | -
MLCL (1-16:0, 2-16:1, 4-18:1):PC (1-18:1, 2-16:1) acyltransferase, mitochondrial membrane | monolysocardiolipin (1-16:0, 2-16:1, 4-18:1) + phosphatidylcholine (1-18:1, 2-16:1) ⇌ cardiolipin (1-16:0, 2-16:1, 3-16:1, 4-18:1) + 1-acylglycerophosphocholine (18:1) | cytoplasm | - | TAZ1 [YPR140W] | -
MLCL (1-16:0, 2-16:1, 4-18:1):PC (1-16:0, 2-16:1) acyltransferase, mitochondrial membrane | monolysocardiolipin (1-16:0, 2-16:1, 4-18:1) + phosphatidylcholine (1-16:0, 2-16:1) ⇌ cardiolipin (1-16:0, 2-16:1, 3-16:1, 4-18:1) + 1-acylglycerophosphocholine (16:0) | cytoplasm | - | TAZ1 [YPR140W] | -
MLCL (1-16:0, 2-16:1, 4-18:1):PC (1-16:1, 2-16:1) acyltransferase, mitochondrial membrane | monolysocardiolipin (1-16:0, 2-16:1, 4-18:1) + phosphatidylcholine (1-16:1, 2-16:1) ⇌ cardiolipin (1-16:0, 2-16:1, 3-16:1, 4-18:1) + 1-acylglycerophosphocholine (16:1) | cytoplasm | - | TAZ1 [YPR140W] | -
MLCL (1-16:0, 2-16:1, 4-18:1):PC (1-18:0, 2-16:1) acyltransferase, mitochondrial membrane | monolysocardiolipin (1-16:0, 2-16:1, 4-18:1) + phosphatidylcholine (1-18:0, 2-16:1) ⇌ cardiolipin (1-16:0, 2-16:1, 3-16:1, 4-18:1) + 1-acylglycerophosphocholine (18:0) | cytoplasm | - | TAZ1 [YPR140W] | -
MLCL (1-16:0, 2-16:1, 4-18:1):PC (1-18:0, 2-18:1) acyltransferase, mitochondrial membrane | monolysocardiolipin (1-16:0, 2-16:1, 4-18:1) + phosphatidylcholine (1-18:0, 2-18:1) ⇌ 1-acylglycerophosphocholine (18:0) + cardiolipin (1-16:0, 2-16:1, 3-18:1, 4-18:1) | cytoplasm | - | TAZ1 [YPR140W] | -
MLCL (1-16:1, 2-16:1, 4-18:1):PC (1-18:0, 2-18:1) acyltransferase, mitochondrial membrane | monolysocardiolipin (1-16:1, 2-16:1, 4-18:1) + phosphatidylcholine (1-18:0, 2-18:1) ⇌ 1-acylglycerophosphocholine (18:0) + cardiolipin (1-16:1, 2-16:1, 3-18:1, 4-18:1) | cytoplasm | - | TAZ1 [YPR140W] | -
MLCL (1-18:0, 2-16:1, 4-16:1):PC (1-18:0, 2-16:1) acyltransferase, mitochondrial membrane | monolysocardiolipin (1-18:0, 2-16:1, 4-16:1) + phosphatidylcholine (1-18:0, 2-16:1) ⇌ cardiolipin (1-18:0, 2-16:1, 3-16:1, 4-16:1) + 1-acylglycerophosphocholine (18:0) | cytoplasm | - | TAZ1 [YPR140W] | -
MLCL (1-18:0, 2-16:1, 4-16:1):PC (1-16:0, 2-16:1) acyltransferase, mitochondrial membrane | monolysocardiolipin (1-18:0, 2-16:1, 4-16:1) + phosphatidylcholine (1-16:0, 2-16:1) ⇌ cardiolipin (1-18:0, 2-16:1, 3-16:1, 4-16:1) + 1-acylglycerophosphocholine (16:0) | cytoplasm | - | TAZ1 [YPR140W] | -
MLCL (1-18:0, 2-16:1, 4-16:1):PC (1-16:1, 2-16:1) acyltransferase, mitochondrial membrane | monolysocardiolipin (1-18:0, 2-16:1, 4-16:1) + phosphatidylcholine (1-16:1, 2-16:1) ⇌ cardiolipin (1-18:0, 2-16:1, 3-16:1, 4-16:1) + 1-acylglycerophosphocholine (16:1) | cytoplasm | - | TAZ1 [YPR140W] | -
MLCL (1-18:0, 2-16:1, 4-16:1):PC (1-18:1, 2-16:1) acyltransferase, mitochondrial membrane | monolysocardiolipin (1-18:0, 2-16:1, 4-16:1) + phosphatidylcholine (1-18:1, 2-16:1) ⇌ cardiolipin (1-18:0, 2-16:1, 3-16:1, 4-16:1) + 1-acylglycerophosphocholine (18:1) | cytoplasm | - | TAZ1 [YPR140W] | -
MLCL (1-16:0, 2-16:1, 4-18:1):PC (1-18:1, 2-18:1) acyltransferase, mitochondrial membrane | monolysocardiolipin (1-16:0, 2-16:1, 4-18:1) + phosphatidylcholine (1-18:1, 2-18:1) ⇌ 1-acylglycerophosphocholine (18:1) + cardiolipin (1-16:0, 2-16:1, 3-18:1, 4-18:1) | cytoplasm | - | TAZ1 [YPR140W] | -
MLCL (1-16:1, 2-16:1, 4-18:1):PC (1-18:1, 2-18:1) acyltransferase, mitochondrial membrane | monolysocardiolipin (1-16:1, 2-16:1, 4-18:1) + phosphatidylcholine (1-18:1, 2-18:1) ⇌ 1-acylglycerophosphocholine (18:1) + cardiolipin (1-16:1, 2-16:1, 3-18:1, 4-18:1) | cytoplasm | - | TAZ1 [YPR140W] | -
MLCL (1-18:0, 2-16:1, 4-16:1):PC (1-18:1, 2-18:1) acyltransferase, mitochondrial membrane | monolysocardiolipin (1-18:0, 2-16:1, 4-16:1) + phosphatidylcholine (1-18:1, 2-18:1) ⇌ cardiolipin (1-18:0, 2-16:1, 3-18:1, 4-16:1) + 1-acylglycerophosphocholine (18:1) | cytoplasm | - | TAZ1 [YPR140W] | -
MLCL (1-18:0, 2-16:1, 4-16:1):PC (1-16:0, 2-18:1) acyltransferase, mitochondrial membrane | monolysocardiolipin (1-18:0, 2-16:1, 4-16:1) + phosphatidylcholine (1-16:0, 2-18:1) ⇌ cardiolipin (1-18:0, 2-16:1, 3-18:1, 4-16:1) + 1-acylglycerophosphocholine (16:0) | cytoplasm | - | TAZ1 [YPR140W] | -
MLCL (1-18:0, 2-16:1, 4-16:1):PC (1-16:1, 2-18:1) acyltransferase, mitochondrial membrane | monolysocardiolipin (1-18:0, 2-16:1, 4-16:1) + phosphatidylcholine (1-16:1, 2-18:1) ⇌ cardiolipin (1-18:0, 2-16:1, 3-18:1, 4-16:1) + 1-acylglycerophosphocholine (16:1) | cytoplasm | - | TAZ1 [YPR140W] | -
MLCL (1-18:0, 2-16:1, 4-16:1):PC (1-18:0, 2-18:1) acyltransferase, mitochondrial membrane | monolysocardiolipin (1-18:0, 2-16:1, 4-16:1) + phosphatidylcholine (1-18:0, 2-18:1) ⇌ cardiolipin (1-18:0, 2-16:1, 3-18:1, 4-16:1) + 1-acylglycerophosphocholine (18:0) | cytoplasm | - | TAZ1 [YPR140W] | -
MLCL (1-18:0, 2-16:1, 4-18:1):PC (1-18:0, 2-16:1) acyltransferase, mitochondrial membrane | monolysocardiolipin (1-18:0, 2-16:1, 4-18:1) + phosphatidylcholine (1-18:0, 2-16:1) ⇌ cardiolipin (1-18:0, 2-16:1, 3-16:1, 4-18:1) + 1-acylglycerophosphocholine (18:0) | cytoplasm | - | TAZ1 [YPR140W] | -
MLCL (1-18:0, 2-16:1, 4-18:1):PC (1-16:0, 2-16:1) acyltransferase, mitochondrial membrane | monolysocardiolipin (1-18:0, 2-16:1, 4-18:1) + phosphatidylcholine (1-16:0, 2-16:1) ⇌ cardiolipin (1-18:0, 2-16:1, 3-16:1, 4-18:1) + 1-acylglycerophosphocholine (16:0) | cytoplasm | - | TAZ1 [YPR140W] | -
MLCL (1-18:0, 2-16:1, 4-18:1):PC (1-16:1, 2-16:1) acyltransferase, mitochondrial membrane | monolysocardiolipin (1-18:0, 2-16:1, 4-18:1) + phosphatidylcholine (1-16:1, 2-16:1) ⇌ cardiolipin (1-18:0, 2-16:1, 3-16:1, 4-18:1) + 1-acylglycerophosphocholine (16:1) | cytoplasm | - | TAZ1 [YPR140W] | -
MLCL (1-18:0, 2-16:1, 4-18:1):PC (1-18:1, 2-16:1) acyltransferase, mitochondrial membrane | monolysocardiolipin (1-18:0, 2-16:1, 4-18:1) + phosphatidylcholine (1-18:1, 2-16:1) ⇌ cardiolipin (1-18:0, 2-16:1, 3-16:1, 4-18:1) + 1-acylglycerophosphocholine (18:1) | cytoplasm | - | TAZ1 [YPR140W] | -
MLCL (1-18:0, 2-16:1, 4-18:1):PC (1-18:1, 2-18:1) acyltransferase, mitochondrial membrane | monolysocardiolipin (1-18:0, 2-16:1, 4-18:1) + phosphatidylcholine (1-18:1, 2-18:1) ⇌ 1-acylglycerophosphocholine (18:1) + cardiolipin (1-18:0, 2-16:1, 3-18:1, 4-18:1) | cytoplasm | - | TAZ1 [YPR140W] | -
MLCL (1-18:1, 2-16:1, 4-18:1):PC (1-18:1, 2-18:1) acyltransferase, mitochondrial membrane | monolysocardiolipin (1-18:1, 2-16:1, 4-18:1) + phosphatidylcholine (1-18:1, 2-18:1) ⇌ 1-acylglycerophosphocholine (18:1) + cardiolipin (1-18:1, 2-16:1, 3-18:1, 4-18:1) | cytoplasm | - | TAZ1 [YPR140W] | -
MLCL (1-16:0, 2-18:1, 4-16:1):PC (1-18:1, 2-16:1) acyltransferase, mitochondrial membrane | monolysocardiolipin (1-16:0, 2-18:1, 4-16:1) + phosphatidylcholine (1-18:1, 2-16:1) ⇌ cardiolipin (1-16:0, 2-18:1, 3-16:1, 4-16:1) + 1-acylglycerophosphocholine (18:1) | cytoplasm | - | TAZ1 [YPR140W] | -
MLCL (1-16:0, 2-18:1, 4-16:1):PC (1-16:0, 2-16:1) acyltransferase, mitochondrial membrane | monolysocardiolipin (1-16:0, 2-18:1, 4-16:1) + phosphatidylcholine (1-16:0, 2-16:1) ⇌ cardiolipin (1-16:0, 2-18:1, 3-16:1, 4-16:1) + 1-acylglycerophosphocholine (16:0) | cytoplasm | - | TAZ1 [YPR140W] | -
MLCL (1-16:0, 2-18:1, 4-16:1):PC (1-16:1, 2-16:1) acyltransferase, mitochondrial membrane | monolysocardiolipin (1-16:0, 2-18:1, 4-16:1) + phosphatidylcholine (1-16:1, 2-16:1) ⇌ cardiolipin (1-16:0, 2-18:1, 3-16:1, 4-16:1) + 1-acylglycerophosphocholine (16:1) | cytoplasm | - | TAZ1 [YPR140W] | -
MLCL (1-16:0, 2-18:1, 4-16:1):PC (1-18:0, 2-16:1) acyltransferase, mitochondrial membrane | monolysocardiolipin (1-16:0, 2-18:1, 4-16:1) + phosphatidylcholine (1-18:0, 2-16:1) ⇌ cardiolipin (1-16:0, 2-18:1, 3-16:1, 4-16:1) + 1-acylglycerophosphocholine (18:0) | cytoplasm | - | TAZ1 [YPR140W] | -
MLCL (1-18:0, 2-16:1, 4-18:1):PC (1-18:0, 2-18:1) acyltransferase, mitochondrial membrane | monolysocardiolipin (1-18:0, 2-16:1, 4-18:1) + phosphatidylcholine (1-18:0, 2-18:1) ⇌ 1-acylglycerophosphocholine (18:0) + cardiolipin (1-18:0, 2-16:1, 3-18:1, 4-18:1) | cytoplasm | - | TAZ1 [YPR140W] | -
MLCL (1-18:1, 2-16:1, 4-18:1):PC (1-18:0, 2-18:1) acyltransferase, mitochondrial membrane | monolysocardiolipin (1-18:1, 2-16:1, 4-18:1) + phosphatidylcholine (1-18:0, 2-18:1) ⇌ 1-acylglycerophosphocholine (18:0) + cardiolipin (1-18:1, 2-16:1, 3-18:1, 4-18:1) | cytoplasm | - | TAZ1 [YPR140W] | -
MLCL (1-16:0, 2-18:1, 4-16:1):PC (1-18:0, 2-18:1) acyltransferase, mitochondrial membrane | monolysocardiolipin (1-16:0, 2-18:1, 4-16:1) + phosphatidylcholine (1-18:0, 2-18:1) ⇌ cardiolipin (1-16:0, 2-18:1, 3-18:1, 4-16:1) + 1-acylglycerophosphocholine (18:0) | cytoplasm | - | TAZ1 [YPR140W] | -
MLCL (1-16:0, 2-18:1, 4-16:1):PC (1-16:0, 2-18:1) acyltransferase, mitochondrial membrane | monolysocardiolipin (1-16:0, 2-18:1, 4-16:1) + phosphatidylcholine (1-16:0, 2-18:1) ⇌ cardiolipin (1-16:0, 2-18:1, 3-18:1, 4-16:1) + 1-acylglycerophosphocholine (16:0) | cytoplasm | - | TAZ1 [YPR140W] | -
MLCL (1-16:0, 2-18:1, 4-16:1):PC (1-16:1, 2-18:1) acyltransferase, mitochondrial membrane | monolysocardiolipin (1-16:0, 2-18:1, 4-16:1) + phosphatidylcholine (1-16:1, 2-18:1) ⇌ cardiolipin (1-16:0, 2-18:1, 3-18:1, 4-16:1) + 1-acylglycerophosphocholine (16:1) | cytoplasm | - | TAZ1 [YPR140W] | -
MLCL (1-16:0, 2-18:1, 4-16:1):PC (1-18:1, 2-18:1) acyltransferase, mitochondrial membrane | monolysocardiolipin (1-16:0, 2-18:1, 4-16:1) + phosphatidylcholine (1-18:1, 2-18:1) ⇌ cardiolipin (1-16:0, 2-18:1, 3-18:1, 4-16:1) + 1-acylglycerophosphocholine (18:1) | cytoplasm | - | TAZ1 [YPR140W] | -
MLCL (1-16:0, 2-18:1, 4-18:1):PC (1-18:1, 2-16:1) acyltransferase, mitochondrial membrane | monolysocardiolipin (1-16:0, 2-18:1, 4-18:1) + phosphatidylcholine (1-18:1, 2-16:1) ⇌ cardiolipin (1-16:0, 2-18:1, 3-16:1, 4-18:1) + 1-acylglycerophosphocholine (18:1) | cytoplasm | - | TAZ1 [YPR140W] | -
MLCL (1-16:0, 2-18:1, 4-18:1):PC (1-16:0, 2-16:1) acyltransferase, mitochondrial membrane | monolysocardiolipin (1-16:0, 2-18:1, 4-18:1) + phosphatidylcholine (1-16:0, 2-16:1) ⇌ cardiolipin (1-16:0, 2-18:1, 3-16:1, 4-18:1) + 1-acylglycerophosphocholine (16:0) | cytoplasm | - | TAZ1 [YPR140W] | -
MLCL (1-16:0, 2-18:1, 4-18:1):PC (1-16:1, 2-16:1) acyltransferase, mitochondrial membrane | monolysocardiolipin (1-16:0, 2-18:1, 4-18:1) + phosphatidylcholine (1-16:1, 2-16:1) ⇌ cardiolipin (1-16:0, 2-18:1, 3-16:1, 4-18:1) + 1-acylglycerophosphocholine (16:1) | cytoplasm | - | TAZ1 [YPR140W] | -
MLCL (1-16:0, 2-18:1, 4-18:1):PC (1-18:0, 2-16:1) acyltransferase, mitochondrial membrane | monolysocardiolipin (1-16:0, 2-18:1, 4-18:1) + phosphatidylcholine (1-18:0, 2-16:1) ⇌ cardiolipin (1-16:0, 2-18:1, 3-16:1, 4-18:1) + 1-acylglycerophosphocholine (18:0) | cytoplasm | - | TAZ1 [YPR140W] | -
MLCL (1-16:0, 2-18:1, 4-18:1):PC (1-18:0, 2-18:1) acyltransferase, mitochondrial membrane | monolysocardiolipin (1-16:0, 2-18:1, 4-18:1) + phosphatidylcholine (1-18:0, 2-18:1) ⇌ 1-acylglycerophosphocholine (18:0) + cardiolipin (1-16:0, 2-18:1, 3-18:1, 4-18:1) | cytoplasm | - | TAZ1 [YPR140W] | -
MLCL (1-16:1, 2-18:1, 4-18:1):PC (1-18:0, 2-18:1) acyltransferase, mitochondrial membrane | monolysocardiolipin (1-16:1, 2-18:1, 4-18:1) + phosphatidylcholine (1-18:0, 2-18:1) ⇌ 1-acylglycerophosphocholine (18:0) + cardiolipin (1-16:1, 2-18:1, 3-18:1, 4-18:1) | cytoplasm | - | TAZ1 [YPR140W] | -
lysoPC acyltransferase (1-18:0, 2-16:1), mitochondrial membrane | 1-acylglycerophosphocholine (18:0) + palmitoleoyl-CoA(4-) → phosphatidylcholine (1-18:0, 2-16:1) + CoA | cytoplasm | - | - | -
lysoPC acyltransferase (1-18:0, 2-18:1), mitochondrial membrane | 1-acylglycerophosphocholine (18:0) + oleoyl-CoA → phosphatidylcholine (1-18:0, 2-18:1) + CoA | cytoplasm | - | - | -
MLCL (1-16:1, 2-18:1, 4-18:1):PC (1-16:0, 2-18:1) acyltransferase, mitochondrial membrane | monolysocardiolipin (1-16:1, 2-18:1, 4-18:1) + phosphatidylcholine (1-16:0, 2-18:1) ⇌ 1-acylglycerophosphocholine (16:0) + cardiolipin (1-16:1, 2-18:1, 3-18:1, 4-18:1) | cytoplasm | - | TAZ1 [YPR140W] | -
MLCL (2-18:1, 3-16:0, 4-16:1):PC (1-16:0, 2-18:1) acyltransferase, mitochondrial membrane | monolysocardiolipin (2-18:1, 3-16:0, 4-16:1) + phosphatidylcholine (1-16:0, 2-18:1) ⇌ 1-acylglycerophosphocholine (16:0) + cardiolipin (1-18:1, 2-18:1, 3-16:0, 4-16:1) | cytoplasm | - | TAZ1 [YPR140W] | -
MLCL (2-18:1, 3-16:1, 4-16:1):PC (1-16:0, 2-18:1) acyltransferase, mitochondrial membrane | monolysocardiolipin (2-18:1, 3-16:1, 4-16:1) + phosphatidylcholine (1-16:0, 2-18:1) ⇌ 1-acylglycerophosphocholine (16:0) + cardiolipin (1-18:1, 2-18:1, 3-16:1, 4-16:1) | cytoplasm | - | TAZ1 [YPR140W] | -
MLCL (2-18:1, 3-18:0, 4-16:1):PC (1-16:0, 2-18:1) acyltransferase, mitochondrial membrane | monolysocardiolipin (2-18:1, 3-18:0, 4-16:1) + phosphatidylcholine (1-16:0, 2-18:1) ⇌ 1-acylglycerophosphocholine (16:0) + cardiolipin (1-18:1, 2-18:1, 3-18:0, 4-16:1) | cytoplasm | - | TAZ1 [YPR140W] | -
MLCL (2-18:1, 3-18:1, 4-16:1):PC (1-16:0, 2-18:1) acyltransferase, mitochondrial membrane | monolysocardiolipin (2-18:1, 3-18:1, 4-16:1) + phosphatidylcholine (1-16:0, 2-18:1) ⇌ 1-acylglycerophosphocholine (16:0) + cardiolipin (1-18:1, 2-18:1, 3-18:1, 4-16:1) | cytoplasm | - | TAZ1 [YPR140W] | -
MLCL (2-18:1, 3-16:0, 4-18:1):PC (1-16:0, 2-18:1) acyltransferase, mitochondrial membrane | monolysocardiolipin (2-18:1, 3-16:0, 4-18:1) + phosphatidylcholine (1-16:0, 2-18:1) ⇌ 1-acylglycerophosphocholine (16:0) + cardiolipin (1-18:1, 2-18:1, 3-16:0, 4-18:1) | cytoplasm | - | TAZ1 [YPR140W] | -
MLCL (2-18:1, 3-16:1, 4-18:1):PC (1-16:0, 2-18:1) acyltransferase, mitochondrial membrane | monolysocardiolipin (2-18:1, 3-16:1, 4-18:1) + phosphatidylcholine (1-16:0, 2-18:1) ⇌ 1-acylglycerophosphocholine (16:0) + cardiolipin (1-18:1, 2-18:1, 3-16:1, 4-18:1) | cytoplasm | - | TAZ1 [YPR140W] | -
MLCL (1-16:0, 2-16:1, 4-18:1):PC (1-16:0, 2-18:1) acyltransferase, mitochondrial membrane | monolysocardiolipin (1-16:0, 2-16:1, 4-18:1) + phosphatidylcholine (1-16:0, 2-18:1) ⇌ 1-acylglycerophosphocholine (16:0) + cardiolipin (1-16:0, 2-16:1, 3-18:1, 4-18:1) | cytoplasm | - | TAZ1 [YPR140W] | -
MLCL (1-16:1, 2-16:1, 4-18:1):PC (1-16:0, 2-18:1) acyltransferase, mitochondrial membrane | monolysocardiolipin (1-16:1, 2-16:1, 4-18:1) + phosphatidylcholine (1-16:0, 2-18:1) ⇌ 1-acylglycerophosphocholine (16:0) + cardiolipin (1-16:1, 2-16:1, 3-18:1, 4-18:1) | cytoplasm | - | TAZ1 [YPR140W] | -
MLCL (1-18:0, 2-16:1, 4-18:1):PC (1-16:0, 2-18:1) acyltransferase, mitochondrial membrane | monolysocardiolipin (1-18:0, 2-16:1, 4-18:1) + phosphatidylcholine (1-16:0, 2-18:1) ⇌ 1-acylglycerophosphocholine (16:0) + cardiolipin (1-18:0, 2-16:1, 3-18:1, 4-18:1) | cytoplasm | - | TAZ1 [YPR140W] | -
MLCL (1-18:1, 2-16:1, 4-18:1):PC (1-16:0, 2-18:1) acyltransferase, mitochondrial membrane | monolysocardiolipin (1-18:1, 2-16:1, 4-18:1) + phosphatidylcholine (1-16:0, 2-18:1) ⇌ 1-acylglycerophosphocholine (16:0) + cardiolipin (1-18:1, 2-16:1, 3-18:1, 4-18:1) | cytoplasm | - | TAZ1 [YPR140W] | -
MLCL (1-16:0, 2-18:1, 4-18:1):PC (1-16:0, 2-18:1) acyltransferase, mitochondrial membrane | monolysocardiolipin (1-16:0, 2-18:1, 4-18:1) + phosphatidylcholine (1-16:0, 2-18:1) ⇌ 1-acylglycerophosphocholine (16:0) + cardiolipin (1-16:0, 2-18:1, 3-18:1, 4-18:1) | cytoplasm | - | TAZ1 [YPR140W] | -
lysoPC acyltransferase (1-16:0, 2-16:1), mitochondrial membrane | 1-acylglycerophosphocholine (16:0) + palmitoleoyl-CoA(4-) → phosphatidylcholine (1-16:0, 2-16:1) + CoA | cytoplasm | - | - | -
lysoPC acyltransferase (1-16:0, 2-18:1), mitochondrial membrane | 1-acylglycerophosphocholine (16:0) + oleoyl-CoA → phosphatidylcholine (1-16:0, 2-18:1) + CoA | cytoplasm | - | - | -
MLCL (1-16:0, 2-18:1, 4-18:1):PC (1-16:1, 2-18:1) acyltransferase, mitochondrial membrane | monolysocardiolipin (1-16:0, 2-18:1, 4-18:1) + phosphatidylcholine (1-16:1, 2-18:1) ⇌ 1-acylglycerophosphocholine (16:1) + cardiolipin (1-16:0, 2-18:1, 3-18:1, 4-18:1) | cytoplasm | - | TAZ1 [YPR140W] | -
MLCL (2-18:1, 3-16:0, 4-16:1):PC (1-16:1, 2-18:1) acyltransferase, mitochondrial membrane | monolysocardiolipin (2-18:1, 3-16:0, 4-16:1) + phosphatidylcholine (1-16:1, 2-18:1) ⇌ 1-acylglycerophosphocholine (16:1) + cardiolipin (1-18:1, 2-18:1, 3-16:0, 4-16:1) | cytoplasm | - | TAZ1 [YPR140W] | -
MLCL (2-18:1, 3-16:1, 4-16:1):PC (1-16:1, 2-18:1) acyltransferase, mitochondrial membrane | monolysocardiolipin (2-18:1, 3-16:1, 4-16:1) + phosphatidylcholine (1-16:1, 2-18:1) ⇌ 1-acylglycerophosphocholine (16:1) + cardiolipin (1-18:1, 2-18:1, 3-16:1, 4-16:1) | cytoplasm | - | TAZ1 [YPR140W] | -
MLCL (2-18:1, 3-18:0, 4-16:1):PC (1-16:1, 2-18:1) acyltransferase, mitochondrial membrane | monolysocardiolipin (2-18:1, 3-18:0, 4-16:1) + phosphatidylcholine (1-16:1, 2-18:1) ⇌ 1-acylglycerophosphocholine (16:1) + cardiolipin (1-18:1, 2-18:1, 3-18:0, 4-16:1) | cytoplasm | - | TAZ1 [YPR140W] | -
MLCL (2-18:1, 3-18:1, 4-16:1):PC (1-16:1, 2-18:1) acyltransferase, mitochondrial membrane | monolysocardiolipin (2-18:1, 3-18:1, 4-16:1) + phosphatidylcholine (1-16:1, 2-18:1) ⇌ 1-acylglycerophosphocholine (16:1) + cardiolipin (1-18:1, 2-18:1, 3-18:1, 4-16:1) | cytoplasm | - | TAZ1 [YPR140W] | -
MLCL (2-18:1, 3-16:0, 4-18:1):PC (1-16:1, 2-18:1) acyltransferase, mitochondrial membrane | monolysocardiolipin (2-18:1, 3-16:0, 4-18:1) + phosphatidylcholine (1-16:1, 2-18:1) ⇌ 1-acylglycerophosphocholine (16:1) + cardiolipin (1-18:1, 2-18:1, 3-16:0, 4-18:1) | cytoplasm | - | TAZ1 [YPR140W] | -
MLCL (2-18:1, 3-16:1, 4-18:1):PC (1-16:1, 2-18:1) acyltransferase, mitochondrial membrane | monolysocardiolipin (2-18:1, 3-16:1, 4-18:1) + phosphatidylcholine (1-16:1, 2-18:1) ⇌ 1-acylglycerophosphocholine (16:1) + cardiolipin (1-18:1, 2-18:1, 3-16:1, 4-18:1) | cytoplasm | - | TAZ1 [YPR140W] | -
MLCL (1-16:0, 2-16:1, 4-18:1):PC (1-16:1, 2-18:1) acyltransferase, mitochondrial membrane | monolysocardiolipin (1-16:0, 2-16:1, 4-18:1) + phosphatidylcholine (1-16:1, 2-18:1) ⇌ 1-acylglycerophosphocholine (16:1) + cardiolipin (1-16:0, 2-16:1, 3-18:1, 4-18:1) | cytoplasm | - | TAZ1 [YPR140W] | -
MLCL (1-16:1, 2-16:1, 4-18:1):PC (1-16:1, 2-18:1) acyltransferase, mitochondrial membrane | monolysocardiolipin (1-16:1, 2-16:1, 4-18:1) + phosphatidylcholine (1-16:1, 2-18:1) ⇌ 1-acylglycerophosphocholine (16:1) + cardiolipin (1-16:1, 2-16:1, 3-18:1, 4-18:1) | cytoplasm | - | TAZ1 [YPR140W] | -
MLCL (1-18:0, 2-16:1, 4-18:1):PC (1-16:1, 2-18:1) acyltransferase, mitochondrial membrane | monolysocardiolipin (1-18:0, 2-16:1, 4-18:1) + phosphatidylcholine (1-16:1, 2-18:1) ⇌ 1-acylglycerophosphocholine (16:1) + cardiolipin (1-18:0, 2-16:1, 3-18:1, 4-18:1) | cytoplasm | - | TAZ1 [YPR140W] | -
MLCL (1-18:1, 2-16:1, 4-18:1):PC (1-16:1, 2-18:1) acyltransferase, mitochondrial membrane | monolysocardiolipin (1-18:1, 2-16:1, 4-18:1) + phosphatidylcholine (1-16:1, 2-18:1) ⇌ 1-acylglycerophosphocholine (16:1) + cardiolipin (1-18:1, 2-16:1, 3-18:1, 4-18:1) | cytoplasm | - | TAZ1 [YPR140W] | -
MLCL (1-16:1, 2-18:1, 4-18:1):PC (1-16:1, 2-18:1) acyltransferase, mitochondrial membrane | monolysocardiolipin (1-16:1, 2-18:1, 4-18:1) + phosphatidylcholine (1-16:1, 2-18:1) ⇌ 1-acylglycerophosphocholine (16:1) + cardiolipin (1-16:1, 2-18:1, 3-18:1, 4-18:1) | cytoplasm | - | TAZ1 [YPR140W] | -
lysoPC acyltransferase (1-16:1, 2-16:1), mitochondrial membrane | 1-acylglycerophosphocholine (16:1) + palmitoleoyl-CoA(4-) → phosphatidylcholine (1-16:1, 2-16:1) + CoA | cytoplasm | - | - | -
lysoPC acyltransferase (1-16:1, 2-18:1), mitochondrial membrane | 1-acylglycerophosphocholine (16:1) + oleoyl-CoA → phosphatidylcholine (1-16:1, 2-18:1) + CoA | cytoplasm | - | - | -
MLCL (1-16:1, 2-18:1, 4-18:1):PC (1-18:1, 2-18:1) acyltransferase, mitochondrial membrane | monolysocardiolipin (1-16:1, 2-18:1, 4-18:1) + phosphatidylcholine (1-18:1, 2-18:1) ⇌ 1-acylglycerophosphocholine (18:1) + cardiolipin (1-16:1, 2-18:1, 3-18:1, 4-18:1) | cytoplasm | - | TAZ1 [YPR140W] | -
MLCL (1-16:0, 2-18:1, 4-18:1):PC (1-18:1, 2-18:1) acyltransferase, mitochondrial membrane | monolysocardiolipin (1-16:0, 2-18:1, 4-18:1) + phosphatidylcholine (1-18:1, 2-18:1) ⇌ 1-acylglycerophosphocholine (18:1) + cardiolipin (1-16:0, 2-18:1, 3-18:1, 4-18:1) | cytoplasm | - | TAZ1 [YPR140W] | -
lysoPC acyltransferase (1-18:1, 2-16:1), mitochondrial membrane | 1-acylglycerophosphocholine (18:1) + palmitoleoyl-CoA(4-) → phosphatidylcholine (1-18:1, 2-16:1) + CoA | cytoplasm | - | - | -
lysoPC acyltransferase (1-18:1, 2-18:1), mitochondrial membrane | 1-acylglycerophosphocholine (18:1) + oleoyl-CoA → phosphatidylcholine (1-18:1, 2-18:1) + CoA | cytoplasm | - | - | -
PG phospholipase C (1-18:0, 2-16:1), mitochondrial membrane | H2O + phosphatidylglycerol (1-18:0, 2-16:1) → 2 H+ + glycerol 3-phosphate + diglyceride (1-18:0, 2-16:1) | cytoplasm | - | PGC1 [YPL206C] | -
CDP-diacylglycerol synthase (1-18:1, 2-16:1), mitochondrial membrane | CTP + H+ + phosphatidate (1-18:1, 2-16:1) ⇌ diphosphate + CDP-diacylglycerol (1-18:1, 2-16:1) | cytoplasm | - | CDS1 [YBR029C] | -
CDP-diacylglycerol synthase (1-16:0, 2-18:1), mitochondrial membrane | CTP + H+ + phosphatidate (1-16:0, 2-18:1) ⇌ diphosphate + CDP-diacylglycerol (1-16:0, 2-18:1) | cytoplasm | - | CDS1 [YBR029C] | -
CL synthase (1-16:0, 2-18:1, 3-16:0, 4-18:1), mitochondrial membrane | CDP-diacylglycerol (1-16:0, 2-18:1) + phosphatidylglycerol (1-16:0, 2-18:1) → 2 H+ + CMP + cardiolipin (1-16:0, 2-18:1, 3-16:0, 4-18:1) | cytoplasm | - | CRD1 [YDL142C] | -
CL (1-16:0, 2-18:1, 3-16:0, 4-18:1) phospholipase (1-position), mitochondrial membrane | H2O + cardiolipin (1-16:0, 2-18:1, 3-16:0, 4-18:1) → H+ + palmitate + monolysocardiolipin (2-18:1, 3-16:0, 4-18:1) | cytoplasm | - | CLD1 [YGR110W] | -
CDP-diacylglycerol synthase (1-16:1, 2-18:1), mitochondrial membrane | CTP + H+ + phosphatidate (1-16:1, 2-18:1) ⇌ diphosphate + CDP-diacylglycerol (1-16:1, 2-18:1) | cytoplasm | - | CDS1 [YBR029C] | -
lysoPI acyltransferase (1-18:0, 2-16:1), ER membrane | stearoyl-CoA + sn-2-acyl-1-lysophosphatidylinositol (16:1) ⇌ CoA + 1-phosphatidyl-1D-myo-inositol (1-18:0, 2-16:1) | cytoplasm | - | CST26 [YBR042C] | -
lysoPI acyltransferase (1-18:0, 2-18:1), ER membrane | stearoyl-CoA + sn-2-acyl-1-lysophosphatidylinositol (18:1) ⇌ CoA + 1-phosphatidyl-1D-myo-inositol (1-18:0, 2-18:1) | cytoplasm | - | CST26 [YBR042C] | -
PS decarboxylase (1-16:0, 2-16:1), mitochondrial membrane | phosphatidyl-L-serine (1-16:0, 2-16:1) → CO2 + phosphatidylethanolamine (1-16:0, 2-16:1) | cytoplasm | - | PSD1 [YNL169C] | -
PS decarboxylase (1-16:1, 2-16:1), mitochondrial membrane | phosphatidyl-L-serine (1-16:1, 2-16:1) → CO2 + phosphatidylethanolamine (1-16:1, 2-16:1) | cytoplasm | - | PSD1 [YNL169C] | -
PS decarboxylase (1-18:0, 2-16:1), mitochondrial membrane | phosphatidyl-L-serine (1-18:0, 2-16:1) → CO2 + phosphatidylethanolamine (1-18:0, 2-16:1) | cytoplasm | - | PSD1 [YNL169C] | -
PS decarboxylase (1-18:1, 2-16:1), mitochondrial membrane | phosphatidyl-L-serine (1-18:1, 2-16:1) → CO2 + phosphatidylethanolamine (1-18:1, 2-16:1) | cytoplasm | - | PSD1 [YNL169C] | -
PS decarboxylase (1-16:0, 2-18:1), mitochondrial membrane | phosphatidyl-L-serine (1-16:0, 2-18:1) → CO2 + phosphatidylethanolamine (1-16:0, 2-18:1) | cytoplasm | - | PSD1 [YNL169C] | -
PS decarboxylase (1-16:1, 2-18:1), mitochondrial membrane | phosphatidyl-L-serine (1-16:1, 2-18:1) → CO2 + phosphatidylethanolamine (1-16:1, 2-18:1) | cytoplasm | - | PSD1 [YNL169C] | -
PS decarboxylase (1-18:0, 2-18:1), mitochondrial membrane | phosphatidyl-L-serine (1-18:0, 2-18:1) → CO2 + phosphatidylethanolamine (1-18:0, 2-18:1) | cytoplasm | - | PSD1 [YNL169C] | -
PS decarboxylase (1-18:1, 2-18:1), mitochondrial membrane | phosphatidyl-L-serine (1-18:1, 2-18:1) → CO2 + phosphatidylethanolamine (1-18:1, 2-18:1) | cytoplasm | - | PSD1 [YNL169C] | -